EMBL GEMs Barnesiella viscericola DSM 18177 C46 DSM 18177: Amino Acid Metabolism
Organism: Barnesiella viscericola DSM 18177 C46 DSM 18177
7 reactions and 5 genes.
The model file names no subsystems; reactions are grouped by the subsystem or pathway that their identifiers have in BiGG, VMH, KEGG or MetaCyc, so a group may be only a fragment of its pathway.

reaction | equation | compartment | EC | gene rule | PMID
ALAD_L: L-alanine dehydrogenase | L-Alanine + H2O + NAD+ => H+ + NADH + Ammonium + Pyruvate | cytosol | 1.4.1.1 | ald | -
CSPMDDH: Carboxyspermidine dehydrogenase | L-Aspartate 4-semialdehyde + H+ + NADPH + Putrescine => H2O + NADP+ + Carboxyspermidine | cytosol | 1.5.1.43 | BARVI_RS04790 | -
CSPMDDC: Carboxynorspermidine decarboxylase | H+ + Carboxyspermidine => CO2 + Spermidine | cytosol | 4.1.1.96 | nspC | -
LDAPAT: LL-diaminopimelate aminotransferase | LL-2,6-Diaminoheptanedioate + 2-Oxoglutarate => L-Glutamate + H+ + H2O + 2,3,4,5-Tetrahydrodipicolinate | cytosol | 2.6.1.83 | BARVI_RS00785 | -
PACCOAL3: Phenylacetate-CoA ligase (indoleacetate) | ATP + CoA + Indole 3 acetate => AMP + Diphosphate + S-2-(indol-3-yl)acetyl-CoA | cytosol | - | - | -
PLPS: Pyridoxal-5-phosphate synthase | Glyceraldehyde 3-phosphate + L-Glutamine + Alpha-D-Ribose 5-phosphate => L-Glutamate + H+ + 3 H2O + Phosphate + Pyridoxal 5'-phosphate | cytosol | - | - | -
STPT1: Phosphoserine:homoserine phosphotransferase | L-Homoserine + O-Phospho-L-serine => O-Phospho-L-homoserine + L-Serine | cytosol | - | WP_084547026.1 | -